Cell Envelope Biosynthesis in Elusimicrobium minutum Pei191
Subsystem of EMBL GEMs Elusimicrobium minutum Pei191, a genome-scale metabolic model of Elusimicrobium minutum Pei191. It holds 91 reactions and 21 genes.
The model file names no subsystems; reactions are grouped by the subsystem or pathway that their identifiers have in BiGG, VMH, KEGG or MetaCyc, so a group may be only a fragment of its pathway.

reaction | equation | compartment | EC | gene rule | PMID
3OAR40: 3-oxoacyl-[acyl-carrier-protein] reductase (n-C4:0) | Acetoacetyl-ACP + H+ + NADPH ⇌ (3R)-3-Hydroxyacyl-[acyl-carrier protein] + NADP+ | cytosol | 1.1.1.100 | WP_012414829.1 | -
3HAD40: 3-hydroxyacyl-[acyl-carrier-protein] dehydratase (n-C4:0) | (3R)-3-Hydroxyacyl-[acyl-carrier protein] → But-2-enoyl-[acyl-carrier protein] + H2O | cytosol | 4.2.1.58 | WP_012414259.1 | -
EAR40x: Enoyl-[acyl-carrier-protein] reductase (NADH) (n-C4:0) | But-2-enoyl-[acyl-carrier protein] + H+ + NADH → Butyryl-ACP (n-C4:0ACP) + NAD+ | cytosol | 2.3.1.- | - | -
3OAS60: 3-oxoacyl-[acyl-carrier-protein] synthase (n-C6:0) | Butyryl-ACP (n-C4:0ACP) + H+ + Malonyl-[acyl-carrier protein] → 3-Oxohexanoyl-[acyl-carrier protein] + Acyl carrier protein + CO2 | cytosol | 2.3.1.86 | - | -
3OAR60: 3-oxoacyl-[acyl-carrier-protein] reductase (n-C6:0) | 3-Oxohexanoyl-[acyl-carrier protein] + H+ + NADPH ⇌ (R)-3-Hydroxyhexanoyl-[acyl-carrier protein] + NADP+ | cytosol | 2.3.1.86 | WP_012414829.1 | -
3HAD60: 3-hydroxyacyl-[acyl-carrier-protein] dehydratase (n-C6:0) | (R)-3-Hydroxyhexanoyl-[acyl-carrier protein] → H2O + Trans-Hex-2-enoyl-[acyl-carrier protein] | cytosol | 4.2.1.59 | WP_012414259.1 | -
EAR60x: Enoyl-[acyl-carrier-protein] reductase (NADH) (n-C6:0) | H+ + NADH + Trans-Hex-2-enoyl-[acyl-carrier protein] → Hexanoyl-ACP (n-C6:0ACP) + NAD+ | cytosol | 2.3.1.- | - | -
3OAS80: 3-oxoacyl-[acyl-carrier-protein] synthase (n-C8:0) | H+ + Hexanoyl-ACP (n-C6:0ACP) + Malonyl-[acyl-carrier protein] → 3-Oxooctanoyl-[acyl-carrier protein] + Acyl carrier protein + CO2 | cytosol | 2.3.1.86 | - | -
3OAR80: 3-oxoacyl-[acyl-carrier-protein] reductase (n-C8:0) | 3-Oxooctanoyl-[acyl-carrier protein] + H+ + NADPH ⇌ (R)-3-Hydroxyoctanoyl-[acyl-carrier protein] + NADP+ | cytosol | 2.3.1.86 | WP_012414829.1 | -
3HAD80: 3-hydroxyacyl-[acyl-carrier-protein] dehydratase (n-C8:0) | (R)-3-Hydroxyoctanoyl-[acyl-carrier protein] → H2O + Trans-Oct-2-enoyl-[acyl-carrier protein] | cytosol | 4.2.1.59 | WP_012414259.1 | -
EAR80y: Enoyl-[acyl-carrier-protein] reductase (NADPH) (n-C8:0) | H+ + NADPH + Trans-Oct-2-enoyl-[acyl-carrier protein] → NADP+ + Octanoyl-ACP (n-C8:0ACP) | cytosol | 2.3.1.86 | - | -
3OAS100: 3-oxoacyl-[acyl-carrier-protein] synthase (n-C10:0) | H+ + Malonyl-[acyl-carrier protein] + Octanoyl-ACP (n-C8:0ACP) → 3-Oxodecanoyl-[acyl-carrier protein] + Acyl carrier protein + CO2 | cytosol | 2.3.1.86 | - | -
3OAR100: 3-oxoacyl-[acyl-carrier-protein] reductase (n-C10:0) | 3-Oxodecanoyl-[acyl-carrier protein] + H+ + NADPH ⇌ (R)-3-Hydroxydecanoyl-[acyl-carrier protein] + NADP+ | cytosol | 2.3.1.86 | WP_012414829.1 | -
3HAD100: 3-hydroxyacyl-[acyl-carrier-protein] dehydratase (n-C10:0) | (R)-3-Hydroxydecanoyl-[acyl-carrier protein] → H2O + Trans-Dec-2-enoyl-[acyl-carrier protein] | cytosol | 4.2.1.59 | WP_012414259.1 | -
T2DECAI: Trans-2-decenoyl-ACP isomerase | Trans-Dec-2-enoyl-[acyl-carrier protein] ⇌ Cis-dec-3-enoyl-[acyl-carrier protein] (n-C10:1) | cytosol | - | WP_012414259.1 | -
3OAS121: 3-oxoacyl-[acyl-carrier-protein] synthase (n-C12:1) | Cis-dec-3-enoyl-[acyl-carrier protein] (n-C10:1) + H+ + Malonyl-[acyl-carrier protein] → 3-oxo-cis-dodec-5-enoyl-[acyl-carrier protein] + Acyl carrier protein + CO2 | cytosol | 2.3.1.41 | - | -
3OAR121: 3-oxoacyl-[acyl-carrier-protein] reductase (n-C12:1) | 3-oxo-cis-dodec-5-enoyl-[acyl-carrier protein] + H+ + NADPH → (R)-3-hydroxy-cis-dodec-5-enoyl-[acyl-carrier protein] + NADP+ | cytosol | 1.1.1.100 | WP_012414829.1 | -
3HAD121: 3-hydroxyacyl-[acyl-carrier-protein] dehydratase (n-C12:1) | (R)-3-hydroxy-cis-dodec-5-enoyl-[acyl-carrier protein] → H2O + Trans-3-cis-5-dodecenoyl-[acyl-carrier protein] | cytosol | 4.2.1.61 | WP_012414259.1 | -
EAR121x: Enoyl-[acyl-carrier-protein] reductase (NADH) (n-C12:1) | H+ + NADH + Trans-3-cis-5-dodecenoyl-[acyl-carrier protein] → Cis-dodec-5-enoyl-[acyl-carrier protein] (n-C12:1) + NAD+ | cytosol | 1.3.1.9 | - | -
3OAS141: 3-oxoacyl-[acyl-carrier-protein] synthase (n-C14:1) | Cis-dodec-5-enoyl-[acyl-carrier protein] (n-C12:1) + H+ + Malonyl-[acyl-carrier protein] → 3-oxo-cis-myristol-7-eoyl-[acyl-carrier protein] + Acyl carrier protein + CO2 | cytosol | 2.3.1.41 | - | -
3OAR141: 3-oxoacyl-[acyl-carrier-protein] reductase (n-C14:1) | 3-oxo-cis-myristol-7-eoyl-[acyl-carrier protein] + H+ + NADPH → (R)-3-hydroxy-cis-myristol-7-eoyl-[acyl-carrier protein] + NADP+ | cytosol | 1.1.1.100 | WP_012414829.1 | -
3HAD141: 3-hydroxyacyl-[acyl-carrier-protein] dehydratase (n-C14:1) | (R)-3-hydroxy-cis-myristol-7-eoyl-[acyl-carrier protein] → H2O + Trans-3-cis-7-myristoleoyl-[acyl-carrier protein] | cytosol | 4.2.1.61 | WP_012414259.1 | -
EAR141y: Enoyl-[acyl-carrier-protein] reductase (NADPH) (n-C14:1) | H+ + NADPH + Trans-3-cis-7-myristoleoyl-[acyl-carrier protein] → NADP+ + Cis-tetradec-7-enoyl-[acyl-carrier protein] (n-C14:1) | cytosol | 1.3.1.10 | - | -
3OAS161: 3-oxoacyl-[acyl-carrier-protein] synthase (n-C16:1) | H+ + Malonyl-[acyl-carrier protein] + Cis-tetradec-7-enoyl-[acyl-carrier protein] (n-C14:1) → 3-oxo-cis-palm-9-eoyl-[acyl-carrier protein] + Acyl carrier protein + CO2 | cytosol | 2.3.1.41 | - | -
3OAR161: 3-oxoacyl-[acyl-carrier-protein] reductase (n-C16:1) | 3-oxo-cis-palm-9-eoyl-[acyl-carrier protein] + H+ + NADPH → (R)-3-hydroxy-cis-palm-9-eoyl-[acyl-carrier protein] + NADP+ | cytosol | 1.1.1.100 | WP_012414829.1 | -
3HAD161: 3-hydroxyacyl-[acyl-carrier-protein] dehydratase (n-C16:1) | (R)-3-hydroxy-cis-palm-9-eoyl-[acyl-carrier protein] → H2O + Trans-3-cis-9-palmitoleoyl-[acyl-carrier protein] | cytosol | 4.2.1.61 | WP_012414259.1 | -
EAR161y: Enoyl-[acyl-carrier-protein] reductase (NADPH) (n-C16:1) | H+ + NADPH + Trans-3-cis-9-palmitoleoyl-[acyl-carrier protein] → Cis-hexadec-9-enoyl-[acyl-carrier protein] (n-C16:1) + NADP+ | cytosol | 1.3.1.10 | - | -
3OAS181: 3-oxoacyl-[acyl-carrier-protein] synthase (n-C18:1) | H+ + Cis-hexadec-9-enoyl-[acyl-carrier protein] (n-C16:1) + Malonyl-[acyl-carrier protein] → 3-oxo-cis-vacc-11-enoyl-[acyl-carrier protein] + Acyl carrier protein + CO2 | cytosol | 2.3.1.179 | - | -
3OAR181: 3-oxoacyl-[acyl-carrier-protein] reductase (n-C18:1) | 3-oxo-cis-vacc-11-enoyl-[acyl-carrier protein] + H+ + NADPH → (R)-3-hydroxy-cis-vacc-11-enoyl-[acyl-carrier protein] + NADP+ | cytosol | 1.1.1.100 | WP_012414829.1 | -
3HAD181: 3-hydroxyacyl-[acyl-carrier-protein] dehydratase (n-C18:1) | (R)-3-hydroxy-cis-vacc-11-enoyl-[acyl-carrier protein] → H2O + Trans-3-cis-11-vacceoyl-[acyl-carrier protein] | cytosol | 4.2.1.61 | WP_012414259.1 | -
EAR181y: Enoyl-[acyl-carrier-protein] reductase (NADPH) (n-C18:1) | H+ + NADPH + Trans-3-cis-11-vacceoyl-[acyl-carrier protein] → NADP+ + Cis-octadec-11-enoyl-[acyl-carrier protein] (n-C18:1) | cytosol | 1.3.1.10 | - | -
AACPS1: Acyl-[acyl-carrier-protein] synthetase (n-C14:0) | Acyl carrier protein + ATP + Tetradecanoate (n-C14:0) → AMP + Myristoyl-ACP (n-C14:0ACP) + Diphosphate | cytosol | 6.2.1.20 | WP_012415180.1 or (WP_012414830.1 and WP_012415180.1) | -
3OAS160: 3-oxoacyl-[acyl-carrier-protein] synthase (n-C16:0) | H+ + Malonyl-[acyl-carrier protein] + Myristoyl-ACP (n-C14:0ACP) → 3-Oxohexadecanoyl-[acyl-carrier protein] + Acyl carrier protein + CO2 | cytosol | 2.3.1.86 | - | -
3OAR160: 3-oxoacyl-[acyl-carrier-protein] reductase (n-C16:0) | 3-Oxohexadecanoyl-[acyl-carrier protein] + H+ + NADPH ⇌ R-3-hydroxypalmitoyl-[acyl-carrier protein] + NADP+ | cytosol | 2.3.1.86 | WP_012414829.1 | -
3HAD160: 3-hydroxyacyl-[acyl-carrier-protein] dehydratase (n-C16:0) | R-3-hydroxypalmitoyl-[acyl-carrier protein] → H2O + Trans-Hexadec-2-enoyl-[acyl-carrier protein] | cytosol | 4.2.1.59 | WP_012414259.1 | -
EAR160y: Enoyl-[acyl-carrier-protein] reductase (NADPH) (n-C16:0) | H+ + NADPH + Trans-Hexadec-2-enoyl-[acyl-carrier protein] → NADP+ + Palmitoyl-ACP (n-C16:0ACP) | cytosol | 1.3.1.10 | - | -
3OAS180: 3-oxoacyl-[acyl-carrier-protein] synthase (n-C18:0) | H+ + Malonyl-[acyl-carrier protein] + Palmitoyl-ACP (n-C16:0ACP) → 3-Oxooctadecanoyl-[acyl-carrier protein] + Acyl carrier protein + CO2 | cytosol | 2.3.1.41 | - | -
3OAR180: 3-oxoacyl-[acyl-carrier-protein] reductase (n-C18:0) | 3-Oxooctadecanoyl-[acyl-carrier protein] + H+ + NADPH ⇌ (R)-3-Hydroxyoctadecanoyl-[acyl-carrier protein] + NADP+ | cytosol | 1.1.1.100 | WP_012414829.1 | -
3HAD180: 3-hydroxyacyl-[acyl-carrier-protein] dehydratase (n-C18:0) | (R)-3-Hydroxyoctadecanoyl-[acyl-carrier protein] → H2O + Trans-octadec-2-enoyl-[acyl-carrier protein] | cytosol | 4.2.1.61 | WP_012414259.1 | -
EAR180x: Enoyl-[acyl-carrier-protein] reductase (NADH) (n-C18:0) | H+ + NADH + Trans-octadec-2-enoyl-[acyl-carrier protein] → NAD+ + Octadecanoyl-ACP (n-C18:0ACP) | cytosol | 1.3.1.9 | - | -
AACPS2: Acyl-[acyl-carrier-protein] synthetase  (n-C14:1) | Acyl carrier protein + ATP + Tetradecenoate (n-C14:1) → AMP + Diphosphate + Cis-tetradec-7-enoyl-[acyl-carrier protein] (n-C14:1) | cytosol | 6.2.1.20 | WP_012415180.1 or (WP_012414830.1 and WP_012415180.1) | -
AACPS3: Acyl-[acyl-carrier-protein] synthetase  (n-C16:0) | Acyl carrier protein + ATP + Hexadecanoate (n-C16:0) → AMP + Palmitoyl-ACP (n-C16:0ACP) + Diphosphate | cytosol | 6.2.1.20 | WP_012415180.1 or (WP_012414830.1 and WP_012415180.1) | -
AACPS4: Acyl-[acyl-carrier-protein] synthetase  (n-C16:1) | Acyl carrier protein + ATP + Hexadecenoate (n-C16:1) → AMP + Cis-hexadec-9-enoyl-[acyl-carrier protein] (n-C16:1) + Diphosphate | cytosol | - | WP_012415180.1 or (WP_012414830.1 and WP_012415180.1) | -
AACPS5: Acyl-[acyl-carrier-protein] synthetase  (n-C18:1) | Acyl carrier protein + ATP + Octadecenoate (n-C18:1) → AMP + Cis-octadec-11-enoyl-[acyl-carrier protein] (n-C18:1) + Diphosphate | cytosol | - | WP_012415180.1 or (WP_012414830.1 and WP_012415180.1) | -
AACPS6: Acyl-[acyl-carrier-protein] synthetase  (n-C18:0) | Acyl carrier protein + ATP + Octadecanoate (n-C18:0) → AMP + Octadecanoyl-ACP (n-C18:0ACP) + Diphosphate | cytosol | 6.2.1.20 | WP_012414830.1 and WP_012415180.1 | -
AACPS7: Acyl-[acyl-carrier-protein] synthetase  (n-C12:0) | Acyl carrier protein + ATP + Dodecanoate (n-C12:0) → AMP + Dodecanoyl-ACP (n-C12:0ACP) + Diphosphate | cytosol | 6.2.1. | WP_012414830.1 and WP_012415180.1 | -
3OAS140: 3-oxoacyl-[acyl-carrier-protein] synthase (n-C14:0) | Dodecanoyl-ACP (n-C12:0ACP) + H+ + Malonyl-[acyl-carrier protein] → 3-Oxotetradecanoyl-[acyl-carrier protein] + Acyl carrier protein + CO2 | cytosol | 2.3.1.86 | - | -
3OAR140: 3-oxoacyl-[acyl-carrier-protein] reductase (n-C14:0) | 3-Oxotetradecanoyl-[acyl-carrier protein] + H+ + NADPH ⇌ (R)-3-Hydroxytetradecanoyl-[acyl-carrier protein] + NADP+ | cytosol | 2.3.1.86 | WP_012414829.1 | -
3HAD140: 3-hydroxyacyl-[acyl-carrier-protein] dehydratase (n-C14:0) | (R)-3-Hydroxytetradecanoyl-[acyl-carrier protein] → H2O + Trans-Tetradec-2-enoyl-[acyl-carrier protein] | cytosol | 4.2.1.59 | WP_012414259.1 | -
EAR140y: Enoyl-[acyl-carrier-protein] reductase (NADPH) (n-C14:0) | H+ + NADPH + Trans-Tetradec-2-enoyl-[acyl-carrier protein] → Myristoyl-ACP (n-C14:0ACP) + NADP+ | cytosol | 2.3.1.86 | - | -
AACPS8: Acyl-[acyl-carrier-protein] synthetase  (n-C10:0) | Acyl carrier protein + ATP + Decanoate (n-C10:0) → AMP + Decanoyl-ACP (n-C10:0ACP) + Diphosphate | cytosol | 6.2.1.20 | WP_012414830.1 and WP_012415180.1 | -
3OAS120: 3-oxoacyl-[acyl-carrier-protein] synthase (n-C12:0) | Decanoyl-ACP (n-C10:0ACP) + H+ + Malonyl-[acyl-carrier protein] → 3-Oxododecanoyl-[acyl-carrier protein] + Acyl carrier protein + CO2 | cytosol | 2.3.1.86 | - | -
3OAR120: 3-oxoacyl-[acyl-carrier-protein] reductase (n-C12:0) | 3-Oxododecanoyl-[acyl-carrier protein] + H+ + NADPH ⇌ (R)-3-Hydroxydodecanoyl-[acyl-carrier protein] + NADP+ | cytosol | 2.3.1.86 | WP_012414829.1 | -
3HAD120: 3-hydroxyacyl-[acyl-carrier-protein] dehydratase (n-C12:0) | (R)-3-Hydroxydodecanoyl-[acyl-carrier protein] → H2O + Trans-Dodec-2-enoyl-[acyl-carrier protein] | cytosol | 4.2.1.59 | WP_012414259.1 | -
EAR120x: Enoyl-[acyl-carrier-protein] reductase (NADH) (n-C12:0) | H+ + NADH + Trans-Dodec-2-enoyl-[acyl-carrier protein] → Dodecanoyl-ACP (n-C12:0ACP) + NAD+ | cytosol | 2.3.1.- | - | -
AACPS9: Acyl-[acyl-carrier-protein] synthetase  (n-C8:0) | Acyl carrier protein + ATP + Octanoate (n-C8:0) → AMP + Octanoyl-ACP (n-C8:0ACP) + Diphosphate | cytosol | 6.2.1. | WP_012414830.1 and WP_012415180.1 | -
FA100ACPHi: Fatty-acyl-ACP hydrolase | Decanoyl-ACP (n-C10:0ACP) + H2O → Acyl carrier protein + Decanoate (n-C10:0) + H+ | cytosol | 3.1.2.21 | - | -
ALAALAr: D-alanine-D-alanine ligase (reversible) | 2 D-Alanine + ATP ⇌ ADP + D-Alanyl-D-alanine + H+ + Phosphate | cytosol | 6.3.2.4 | WP_012415257.1 | -
UGMDDS: UDP-N-acetylmuramoyl-L-alanyl-D-glutamyl-meso-2,6-diaminopimeloyl-D-alanyl-D-alanine synthetase | D-Alanyl-D-alanine + ATP + UDP-N-acetylmuramoyl-L-alanyl-D-gamma-glutamyl-meso-2,6-diaminopimelate → ADP + H+ + Phosphate + UDP-N-acetylmuramoyl-L-alanyl-D-glutamyl-meso-2,6-diaminopimeloyl-D-alanyl-D-alanine | cytosol | 6.3.2.10 | WP_012415418.1 | -
PAPPT3: Phospho-N-acetylmuramoyl-pentapeptide-transferase (meso-2,6-diaminopimelate) | Undecaprenyl phosphate + UDP-N-acetylmuramoyl-L-alanyl-D-glutamyl-meso-2,6-diaminopimeloyl-D-alanyl-D-alanine → Undecaprenyl-diphospho-N-acetylmuramoyl-L-alanyl-D-glutamyl-meso-2,6-diaminopimeloyl-D-alanyl-D-alanine + UMP | cytosol | 2.7.8.13 | WP_012415417.1 | -
UAGPT3: UDP-N-acetylglucosamine-N-acetylmuramyl-(pentapeptide)pyrophosphoryl-undecaprenol N-acetylglucosamine transferase | UDP-N-acetyl-D-glucosamine + Undecaprenyl-diphospho-N-acetylmuramoyl-L-alanyl-D-glutamyl-meso-2,6-diaminopimeloyl-D-alanyl-D-alanine → H+ + Undecaprenyl-diphospho-N-acetylmuramoyl-(N-acetylglucosamine)-L-ala-D-glu-meso-2,6-diaminopimeloyl-D-ala-D-ala + UDP | cytosol | 2.4.1.227 | WP_012415415.1 | -
FACOAE140: Fatty-acid-CoA thioesterase (tetradecanoate) | H2O + Tetradecanoyl-CoA (n-C14:0CoA) → CoA + H+ + Tetradecanoate (n-C14:0) | cytosol | 3.1.2.2 | - | -
FACOAE160: Fatty-acid-CoA thioesterase (hexadecanoate) | H2O + Palmitoyl-CoA (n-C16:0CoA) → CoA + H+ + Hexadecanoate (n-C16:0) | cytosol | 3.1.2.22 | - | -
FACOAE181: Fatty-acid-CoA thioesterase (octadecenoate) | H2O + Octadecenoyl-CoA (n-C18:1CoA) → CoA + H+ + Octadecenoate (n-C18:1) | cytosol | - | - | -
FACOAL141t2pp: Fatty-acid-CoA ligase (tetradecenoate transport via vectoral Co-A coupling) | ATP [cytosol] + CoA [cytosol] + H+ [periplasm] + Tetradecenoate (n-C14:1) [periplasm] → AMP [cytosol] + H+ [cytosol] + Diphosphate [cytosol] + Tetradecenoyl-CoA (n-C14:1CoA) [cytosol] | several | - | - | -
FACOAE141: Fatty-acid-CoA thioesterase (tetradecenoate) | H2O + Tetradecenoyl-CoA (n-C14:1CoA) → CoA + H+ + Tetradecenoate (n-C14:1) | cytosol | - | - | -
FACOAL161t2pp: Fatty-acid-CoA ligase (hexadecenoate transport via vectoral Co-A coupling) | ATP [cytosol] + CoA [cytosol] + H+ [periplasm] + Hexadecenoate (n-C16:1) [periplasm] → AMP [cytosol] + H+ [cytosol] + Hexadecenoyl-CoA (n-C16:1CoA) [cytosol] + Diphosphate [cytosol] | several | - | - | -
FACOAE161: Fatty-acid-CoA thioesterase (hexadecenoate) | H2O + Hexadecenoyl-CoA (n-C16:1CoA) → CoA + H+ + Hexadecenoate (n-C16:1) | cytosol | - | - | -
G1PACT: Glucosamine-1-phosphate N-acetyltransferase | Acetyl-CoA + D-Glucosamine 1-phosphate → N-Acetyl-D-glucosamine 1-phosphate + CoA + H+ | cytosol | 2.3.1.157 | WP_012415458.1 | -
UAGDP: UDP-N-acetylglucosamine diphosphorylase | N-Acetyl-D-glucosamine 1-phosphate + H+ + UTP → Diphosphate + UDP-N-acetyl-D-glucosamine | cytosol | 2.7.7.23 | WP_012415458.1 | -
UAGCVT: UDP-N-acetylglucosamine 1-carboxyvinyltransferase | Phosphoenolpyruvate + UDP-N-acetyl-D-glucosamine → Phosphate + UDP-N-acetyl-3-O-(1-carboxyvinyl)-D-glucosamine | cytosol | 2.5.1.7 | WP_012415260.1 | -
UAPGR: UDP-N-acetylenolpyruvoylglucosamine reductase | H+ + NADPH + UDP-N-acetyl-3-O-(1-carboxyvinyl)-D-glucosamine → NADP+ + UDP-N-acetylmuramate | cytosol | 1.3.1.98 | WP_012415436.1 | -
UAMAS: UDP-N-acetylmuramoyl-L-alanine synthetase | L-Alanine + ATP + UDP-N-acetylmuramate → ADP + H+ + Phosphate + UDP-N-acetylmuramoyl-L-alanine | cytosol | 6.3.2.8 | WP_052545796.1 | -
UAMAGS: UDP-N-acetylmuramoyl-L-alanyl-D-glutamate synthetase | ATP + D-Glutamate + UDP-N-acetylmuramoyl-L-alanine → ADP + H+ + Phosphate + UDP-N-acetylmuramoyl-L-alanyl-D-glutamate | cytosol | 6.3.2.9 | WP_083759853.1 | -
UAAGDS: UDP-N-acetylmuramoyl-L-alanyl-D-glutamyl-meso-2,6-diaminopimelate synthetase | Meso-2,6-Diaminoheptanedioate + ATP + UDP-N-acetylmuramoyl-L-alanyl-D-glutamate → ADP + H+ + Phosphate + UDP-N-acetylmuramoyl-L-alanyl-D-gamma-glutamyl-meso-2,6-diaminopimelate | cytosol | 6.3.2.13 | WP_012415673.1 | -
G1PCTYT: Alpha-D-glucose cytidylyltransferase | CTP + D-Glucose 1-phosphate + H+ ⇌ Diphosphate + CDP-glucose | cytosol | 2.7.7.33 | - | -
CDPGLC46DH: CDP glucose 4 6 dehydratase | CDP-glucose → H2O + CDP-4-dehydro-6-deoxy-D-glucose | cytosol | 4.2.1.45 | - | -
CDP4D6DGLCRx: CDP 4 dehydro 6 deoxyglucose reductase | H+ + NADH + CDP-4-dehydro-6-deoxy-D-glucose → H2O + NAD+ + CDP-4-dehydro-3-6-dideoxy-D-glucose | cytosol | - | - | -
CDPABEQS: CDP abequose synthase | H+ + NADH + CDP-4-dehydro-3-6-dideoxy-D-glucose → NAD+ + CDP-abequose | cytosol | - | - | -
G1PTT: Glucose-1-phosphate thymidylyltransferase | DTTP + D-Glucose 1-phosphate + H+ → DTDPglucose + Diphosphate | cytosol | 2.7.7.24 | WP_012415035.1 | -
TDPGDH: DTDPglucose 4,6-dehydratase | DTDPglucose → DTDP-4-dehydro-6-deoxy-D-glucose + H2O | cytosol | 4.2.1.46 | WP_012415031.1 | -
TDPDRE: DTDP-4-dehydrorhamnose 3,5-epimerase | DTDP-4-dehydro-6-deoxy-D-glucose → DTDP-4-dehydro-6-deoxy-L-mannose | cytosol | 5.1.3.13 | WP_012415034.1 | -
TDPDRR: DTDP-4-dehydrorhamnose reductase | DTDP-4-dehydro-6-deoxy-L-mannose + H+ + NADPH → DTDP-L-rhamnose + NADP+ | cytosol | 1.1.1.133 | - | -
GF6PTA: Glutamine-fructose-6-phosphate transaminase | D-Fructose 6-phosphate + L-Glutamine → D-Glucosamine 6-phosphate + L-Glutamate | cytosol | 2.6.1.16 | WP_012415484.1 | -
PGAMT: Phosphoglucosamine mutase | D-Glucosamine 1-phosphate ⇌ D-Glucosamine 6-phosphate | cytosol | 5.4.2.10 | WP_012415486.1 | -
GLUR: Glutamate racemase | D-Glutamate ⇌ L-Glutamate | cytosol | 5.1.1.3 | WP_012414454.1 | -
MAN1PT2: Mannose-1-phosphate guanylyltransferase (GDP) | GDP + H+ + D-Mannose 1-phosphate → GDP-D-mannose + Phosphate | cytosol | 2.7.7.22 | - | -
OACT: O-antigen Acetyl-Transferase | Acetyl-CoA + Undecaprenyl diphosphate galactose-rhamnose-mannose-abequose → CoA + Undecaprenyl diphosphate galactose-rhamnose-mannose-abequose-acetyl | cytosol | - | - | -
UDCPDP: Undecaprenyl-diphosphatase | H2O + Undecaprenyl diphosphate → H+ + Phosphate + Undecaprenyl phosphate | cytosol | - | WP_012415454.1 | -
UDCPDPex: Undecaprenyl-diphosphatase (periplasm) | H2O + Undecaprenyl diphosphate → H+ + Phosphate + Undecaprenyl phosphate | extracellular space | - | WP_012415454.1 | -
UDPGD: UDPglucose 6-dehydrogenase | H2O + 2 NAD+ + UDPglucose → 3 H+ + 2 NADH + UDP-D-glucuronate | cytosol | 1.1.1.22 | - | -